Valine, leucine and isoleucine degradation in Campylobacter jejuni subsp. jejuni serotype HS21 (strain M1 / 99/308)
Subsystem of Path2Models BMID000000142198, a genome-scale metabolic model of Campylobacter jejuni subsp. jejuni serotype HS21 (strain M1 / 99/308). It holds 7 reactions and 5 genes.
The model assigns no subsystems; reactions are grouped by the KEGG pathway of their KEGG reaction, so a group may be only a fragment of its pathway. Arrows are two-way because the pipeline did not curate directions.

- H2O + L-isoleucine zwitterion + dioxygen <=> NH4(+) + hydrogen peroxide + (S)-3-methyl-2-oxovalerate in the intracellular. L-Isoleucine:oxygen oxidoreductase (deaminating) (EC 1.4.3.2), encoded by CJM1_0253.
- 2-oxoglutarate + L-isoleucine zwitterion <=> (S)-3-methyl-2-oxovalerate + L-glutamate in the intracellular. L-Isoleucine:2-oxoglutarate aminotransferase (EC 2.6.1.42, 2.6.1.67), encoded by CJM1_0253.
- 3-methyl-2-oxobutanoate + L-glutamate <=> L-valine zwitterion + 2-oxoglutarate in the intracellular. L-Valine:2-oxoglutarate aminotransferase (EC 2.6.1.42, 2.6.1.6), encoded by CJM1_0253.
- 4-methyl-2-oxopentanoate + L-glutamate <=> L-leucine zwitterion + 2-oxoglutarate in the intracellular. L-Leucine:2-oxoglutarate aminotransferase (EC 2.6.1.42, 2.6.1.6, 2.6.1.67), encoded by CJM1_0253.
- H(+) + NADH(2-) + NH4(+) + 4-methyl-2-oxopentanoate <=> L-leucine zwitterion + H2O + NAD(+) in the intracellular. L-leucine:NAD+ oxidoreductase (deaminating) (EC 1.4.1.9), encoded by CJM1_0253.
- H(+) + NADH(2-) + NH4(+) + 3-methyl-2-oxobutanoate <=> L-valine zwitterion + H2O + NAD(+) in the intracellular. L-Valine:NAD+ oxidoreductase(deaminating) (EC 1.4.1.23, 1.4.1.9), encoded by CJM1_0253.
- H(+) + NADH(2-) + Enzyme N6-(lipoyl)lysine <=> dihydrolipoylprotein + NAD(+) in the intracellular. enzyme N6-(dihydrolipoyl)lysine:NAD+ oxidoreductase (EC 1.8.1.4), encoded by CJM1_0510 or CJM1_0511 or CJM1_0512 or CJM1_0513.